Purine metabolism in Lactobacillus crispatus
Subsystem of Lactobacillus crispatus strain 240_LCRI (Tjmoutinho/Lactobacillus), a genome-scale metabolic model of Lactobacillus crispatus. It holds 42 reactions and 29 genes.
The model file names no subsystems; reactions are grouped by the subsystem or pathway that their identifiers have in BiGG, VMH, KEGG or MetaCyc, so a group may be only a fragment of its pathway.

1. ATP phosphohydrolase (protein-secreting) (rxn00062_c), EC 3.6.1.15, 3.6.1.3, 3.6.1.5
   H2O + ATP -> ADP + Phosphate + H+  (cytosol)
   Genes: 47770_._25_._peg_._123

2. guanosine-3',5'-bis(diphosphate) 3'-diphosphohydrolase (rxn00242_c), EC 3.1.7.2
   H2O + Guanosine 3',5'-bis(diphosphate) -> PPi + GDP  (cytosol)
   Genes: 47770_._25_._peg_._494

3. ATP:AMP phosphotransferase (rxn00097_c), EC 2.7.4.3
   ATP + AMP + H+ <-> 2 ADP  (cytosol)
   Genes: 47770_._25_._peg_._802

4. 2'-Deoxyguanosine 5'-triphosphate:oxydized-thioredoxin 2'-oxidoreductase (rxn05234_c), EC 1.17.4.2
   GTP + trdrd -> H2O + dGTP + trdox  (cytosol)
   Genes: 47770_._25_._peg_._108

5. Adenosine 5'-monophosphate phosphohydrolase (rxn00132_c), EC 3.1.3.5
   H2O + AMP -> Phosphate + Adenosine  (cytosol)
   Genes: 47770_._25_._peg_._1366

6. Adenosine ribohydrolase (rxn00927_c), EC 3.2.2.1, 3.2.2.7, 3.2.2.8
   H2O + Adenosine <-> D-Ribose + Adenine  (cytosol)
   Genes: 47770_._25_._peg_._481

7. Xanthosine ribohydrolase (rxn01545_c), EC 3.2.2.1, 3.2.2.8
   H2O + Xanthosine <-> D-Ribose + XAN  (cytosol)
   Genes: 47770_._25_._peg_._481

8. Inosine ribohydrolase (rxn01299_c), EC 3.2.2.1, 3.2.2.2, 3.2.2.8
   H2O + Inosine <-> D-Ribose + HYXN  (cytosol)
   Genes: 47770_._25_._peg_._481

9. Guanosine ribohydrolase (rxn01226_c), EC 3.2.2.1, 3.2.2.8
   H2O + Guanosine <-> D-Ribose + Guanine  (cytosol)
   Genes: 47770_._25_._peg_._481

10. GMP:diphosphate 5-phospho-alpha-D-ribosyltransferase (rxn00915_c), EC 2.4.2.22, 2.4.2.7, 2.4.2.8
   PRPP + Guanine -> PPi + H+ + GMP  (cytosol)
   Genes: 47770_._25_._peg_._1715 or 47770_._25_._peg_._657

11. inosine-5'-phosphate:NADP+ oxidoreductase (aminating) (rxn00837_c), EC 1.6.6.8, 1.7.1.7
   NADPH + 2 H+ + GMP -> NADP + NH3 + IMP  (cytosol)
   Genes: 47770_._25_._peg_._724

12. IMP:L-aspartate ligase (GDP-forming) (rxn00838_c), EC 6.3.4.4
   GTP + L-Aspartate + IMP -> Phosphate + GDP + 2 H+ + Adenylosuccinate  (cytosol)
   Genes: 47770_._25_._peg_._723

13. N6-(1,2-dicarboxyethyl)AMP AMP-lyase (fumarate-forming) (rxn00800_c), EC 4.3.2.2
   Adenylosuccinate <-> AMP + Fumarate  (cytosol)
   Genes: 47770_._25_._peg_._722 or 47770_._25_._peg_._722

14. 1-(5'-Phosphoribosyl)-5-amino-4-(N-succinocarboxamide)-imidazole AMP-lyase (rxn03136_c), EC 4.3.2.2
   SAICAR <-> H+ + Fumarate + AICAR  (cytosol)
   Genes: 47770_._25_._peg_._722 or 47770_._25_._peg_._722

15. Inosine 5'-monophosphate phosphohydrolase (rxn00831_c), EC 3.1.3.5, 3.1.3.99
   H2O + IMP -> Phosphate + Inosine  (cytosol)
   Genes: 47770_._25_._peg_._1366

16. IMP:NAD+ oxidoreductase (rxn00834_c), EC 1.1.1.205
   H2O + NAD + IMP <-> NADH + H+ + XMP  (cytosol)
   Genes: 47770_._25_._peg_._283

17. Xanthosine 5'-phosphate phosphohydrolase (rxn01961_c), EC 3.1.3.5
   H2O + XMP -> Phosphate + Xanthosine  (cytosol)
   Genes: 47770_._25_._peg_._1366

18. Xanthosine-5'-phosphate:L-glutamine amido-ligase (AMP-forming) (rxn00917_c), EC 6.3.5.2
   H2O + ATP + L-Glutamine + XMP -> PPi + AMP + L-Glutamate + 3 H+ + GMP  (cytosol)

19. Guanosine 5'-monophosphate phosphohydrolase (rxn00913_c), EC 3.1.3.5
   H2O + GMP -> Phosphate + Guanosine  (cytosol)
   Genes: 47770_._25_._peg_._1366

20. ATP:GMP phosphotransferase (rxn00239_c), EC 2.7.4.8
   ATP + H+ + GMP <-> ADP + GDP  (cytosol)
   Genes: 47770_._25_._peg_._591 or 47770_._25_._peg_._591

21. Guanine aminohydrolase (rxn01225_c), EC 3.5.4.3
   H2O + H+ + Guanine -> NH3 + XAN  (cytosol)
   Genes: 47770_._25_._peg_._1000

22. XMP:pyrophosphate phosphoribosyltransferase (rxn01544_c), EC 2.4.2.22, 2.4.2.8
   PRPP + XAN -> PPi + H+ + XMP  (cytosol)
   Genes: (47770_._25_._peg_._1715 or 47770_._25_._peg_._657) or 47770_._25_._peg_._881

23. IMP:diphosphate phospho-D-ribosyltransferase (rxn00836_c), EC 2.4.2.8
   PRPP + HYXN -> PPi + H+ + IMP  (cytosol)
   Genes: 47770_._25_._peg_._1715 or 47770_._25_._peg_._657

24. AMP:diphosphate phospho-D-ribosyltransferase (rxn00139_c), EC 2.4.2.7, 2.4.2.8
   PRPP + Adenine -> PPi + AMP + H+  (cytosol)
   Genes: 47770_._25_._peg_._522

25. ATP:adenosine 5'-phosphotransferase (rxn00134_c), EC 2.7.1.20, 2.7.1.74
   ATP + Adenosine <-> ADP + AMP + H+  (cytosol)
   Genes: 47770_._25_._peg_._1013

26. Adenosine aminohydrolase (rxn01137_c), EC 3.5.4.4
   H2O + H+ + Adenosine -> NH3 + Inosine  (cytosol)
   Genes: 47770_._25_._peg_._1000

27. ADPribose ribophosphohydrolase (rxn00775_c), EC 3.6.1.-, 3.6.1.13, 3.6.1.21
   H2O + ADPribose -> AMP + 2 H+ + ribose-5-phosphate  (cytosol)
   Genes: 47770_._25_._peg_._1238 or 47770_._25_._peg_._697

28. 2'-Deoxyadenosine 5'-diphosphate:oxidized-thioredoxin 2'-oxidoreductase (rxn05231_c), EC 1.17.4.1
   ADP + trdrd -> H2O + dADP + trdox  (cytosol)
   Genes: (47770_._25_._peg_._148 or 47770_._25_._peg_._345) and 47770_._25_._peg_._344 and 47770_._25_._peg_._346

29. ATP:dAMP phosphotransferase (rxn01127_c), EC 2.7.4.11, 2.7.4.3
   ATP + H+ + dAMP <-> ADP + dADP  (cytosol)
   Genes: 47770_._25_._peg_._802

30. ATP:GTP 3'-diphosphotransferase (rxn00303_c), EC 2.7.6.5
   ATP + GTP <-> AMP + 2 H+ + Guanosine 5'-triphosphate,3'-diphosphate  (cytosol)
   Genes: 47770_._25_._peg_._494 or (47770_._25_._peg_._638 or 47770_._25_._peg_._948)

31. 2',3'-Cyclic AMP 3'-nucleotidohydrolase (rxn02521_c), EC 3.1.4.16
   H2O + 2',3'-Cyclic AMP -> H+ + 3'-AMP  (cytosol)
   Genes: 47770_._25_._peg_._473

32. 2',3'-Cyclic GMP 3'-nucleotidohydrolase (rxn03483_c), EC 3.1.4.16
   H2O + 2',3'-Cyclic GMP -> H+ + Gp  (cytosol)
   Genes: 47770_._25_._peg_._473

33. 2'-Deoxyguanosine 5'-diphosphate:oxidized-thioredoxin 2'-oxidoreductase (rxn05233_c), EC 1.17.4.1
   GDP + trdrd -> H2O + dGDP + trdox  (cytosol)
   Genes: (47770_._25_._peg_._148 or 47770_._25_._peg_._345) and 47770_._25_._peg_._344 and 47770_._25_._peg_._346

34. ATP:(d)GMP phosphotransferase (rxn01509_c), EC 2.7.4.12, 2.7.4.8
   ATP + H+ + dGMP <-> ADP + dGDP  (cytosol)
   Genes: 47770_._25_._peg_._591 or 47770_._25_._peg_._591

35. 5-Hydroxyisourate amidohydrolase (rxn04453_c), EC 3.5.2.17
   H2O + 5-Hydroxyisourate -> H+ + 5-Hydroxy-2-oxo-4-ureido-2,5-dihydro-1H-imidazole-5-carboxylate  (cytosol)
   Genes: 47770_._25_._peg_._1344

36. rxn04457 (rxn04457_c)
   5-Hydroxy-2-oxo-4-ureido-2,5-dihydro-1H-imidazole-5-carboxylate -> CO2 + (R)-Allantoin  (cytosol)

37. 2'-Deoxyadenosine 5'-triphosphate:oxydized-thioredoxin 2'-oxidoreductase (rxn05232_c), EC 1.17.4.2
   ATP + trdrd -> H2O + dATP + trdox  (cytosol)
   Genes: 47770_._25_._peg_._108

38. 2'-Deoxyguanosine 5'-monophosphate phosphohydrolase (rxn01445_c), EC 3.1.3.5
   H2O + dGMP -> Phosphate + Deoxyguanosine  (cytosol)
   Genes: 47770_._25_._peg_._1366

39. ATP:deoxyguanosine 5'-phosphotransferase (rxn01444_c), EC 2.7.1.113
   ATP + Deoxyguanosine <-> ADP + H+ + dGMP  (cytosol)
   Genes: ((47770_._25_._peg_._207 or 47770_._25_._peg_._208) and (47770_._25_._peg_._207 or 47770_._25_._peg_._208)) or (47770_._25_._peg_._207 or 47770_._25_._peg_._208)

40. ATP:deoxyadenosine 5'-phosphotransferase (rxn01508_c), EC 2.7.1.76
   ATP + Deoxyadenosine <-> ADP + H+ + dAMP  (cytosol)
   Genes: (47770_._25_._peg_._207 or 47770_._25_._peg_._208) and (47770_._25_._peg_._207 or 47770_._25_._peg_._208)

41. 2'-Deoxyadenosine 5'-monophosphate phosphohydrolase (rxn01507_c), EC 3.1.3.5
   H2O + dAMP -> Phosphate + Deoxyadenosine  (cytosol)
   Genes: 47770_._25_._peg_._1366

42. Deoxyadenosine aminohydrolase (rxn01858_c), EC 3.5.4.4
   H2O + H+ + Deoxyadenosine -> NH3 + Deoxyinosine  (cytosol)
   Genes: 47770_._25_._peg_._1000